Pyruvate metabolism in Collinsella aerofaciens ATCC 25986
Subsystem of . (ModelSEED/MicrobiomeNotebooks), a genome-scale metabolic model of Collinsella aerofaciens ATCC 25986. It holds 5 reactions and 7 genes.
The model file names no subsystems; reactions are grouped by the subsystem or pathway that their identifiers have in BiGG, VMH, KEGG or MetaCyc, so a group may be only a fragment of its pathway.

- 2 Cytochrome c3+ + D-Lactate <=> Pyruvate + 2 H+ + 2 Cytochrome c2+ in the cytosol. (R)-Lactate:ferricytochrome-c 2-oxidoreductase (EC 1.1.2.4), encoded by PAEINE_04095.
- ATP + Phosphate + Pyruvate => PPi + AMP + Phosphoenolpyruvate + 2 H+ in the cytosol. ATP:pyruvate,phosphate phosphotransferase (EC 2.7.9.1), encoded by PAEINE_07360.
- Phosphate + Oxaloacetate + H+ <=> H2O + CO2 + Phosphoenolpyruvate in the cytosol. phosphate:oxaloacetate carboxy-lyase (adding phosphate;phosphoenolpyruvate-forming) (EC 4.1.1.31), encoded by PAEINE_02665.
- CoA + Pyruvate => Acetyl-CoA + Formate in the cytosol. Acetyl-CoA:formate C-acetyltransferase (EC 2.3.1.54), encoded by PAEINE_10335 or PAEINE_10340.
- H2O + Acetylphosphate => Phosphate + Acetate + H+ in the cytosol. Acetyl phosphate phosphohydrolase (EC 3.6.1.7), encoded by PAEINE_01825 or PAEINE_04590.